One subsystem of iYL1228 strain model KP12778, a genome-scale metabolic model of Klebsiella pneumoniae strain KP12778: 3 reactions and 1 gene.

reaction | equation | compartment | EC | gene rule | PMID
Aminopropanol dehydrogenase reversible | Aminoacetone + H+ + NADH → 1-Aminopropan-2-ol + NAD+ | cytosol | 1.1.1.75, 2.3.1.37 | - | -
L-cysteine | Hydrogen sulfide + L-Serine ⇌ L-Cysteine + H2O | cytosol | 4.2.1.22, 4.4.1.1 | KPN_03409 | -
Cystathionine beta synthase | L-Homocysteine + L-Serine → L-Cystathionine + H2O | cytosol | 4.2.1.22 | KPN_03409 | -

Subsystem: Glycine, Serine and threonine metabolism